Psychrobacter_sp__S38_bc33__testmultiplegenomes_RAST_fbamodel_SEED_model (TheMEMOLab/SalmonMicrobialGenomeAtlas_SMGA): Transport
Organism: Psychrobacter sp.
112 reactions and 133 genes.
The model file names no subsystems; reactions are grouped by the subsystem or pathway that their identifiers have in BiGG, VMH, KEGG or MetaCyc, so a group may be only a fragment of its pathway.

1. hydrogenase (ubiquinone-8: 2 protons) (periplasm) (rxn08734_c0), EC 1.18.99.1
   2 H+ [cytosol_0] + H2 [cytosol_0] + Ubiquinone-8 [cytosol_0] → 2 H+ [extracellular_0] + Ubiquinol-8 [cytosol_0]
   Genes: Psychrobacter_sp._S38_bc33__testmultiplegenomes.RAST.CDS.1928 or Psychrobacter_sp._S38_bc33__testmultiplegenomes.RAST.CDS.288

2. NAD(P) transhydrogenase (periplasm) (rxn09295_c0), EC 1.6.1.1
   NADH [cytosol_0] + NADP [cytosol_0] + 2 H+ [extracellular_0] → NAD [cytosol_0] + NADPH [cytosol_0] + 2 H+ [cytosol_0]
   Genes: Psychrobacter_sp._S38_bc33__testmultiplegenomes.RAST.CDS.1723 or Psychrobacter_sp._S38_bc33__testmultiplegenomes.RAST.CDS.1724 or Psychrobacter_sp._S38_bc33__testmultiplegenomes.RAST.CDS.1722 or Psychrobacter_sp._S38_bc33__testmultiplegenomes.RAST.CDS.2084

3. Ammonia transport via diffusion (rxn05466_c0)
   NH3 [extracellular_0] ⇌ NH3 [cytosol_0]
   Genes: Psychrobacter_sp._S38_bc33__testmultiplegenomes.RAST.CDS.979 or Psychrobacter_sp._S38_bc33__testmultiplegenomes.RAST.CDS.1505

4. phosphate transporting ATPase (rxn05145_c0), EC 3.6.3.27, 3.A.1.7.-, 7.3.2.1
   H2O [cytosol_0] + ATP [cytosol_0] + Phosphate [extracellular_0] → ADP [cytosol_0] + 2 Phosphate [cytosol_0] + H+ [cytosol_0]
   Genes: Psychrobacter_sp._S38_bc33__testmultiplegenomes.RAST.CDS.1198 or Psychrobacter_sp._S38_bc33__testmultiplegenomes.RAST.CDS.1199 or Psychrobacter_sp._S38_bc33__testmultiplegenomes.RAST.CDS.1201 or Psychrobacter_sp._S38_bc33__testmultiplegenomes.RAST.CDS.1200

5. NADH dehydrogenase (ubiquinone-8 & 3.5 protons) (rxn10122_c0), EC 1.6.5.3
   NADH [cytosol_0] + 4.5 H+ [cytosol_0] + Ubiquinone-8 [cytosol_0] → NAD [cytosol_0] + 3.5 H+ [extracellular_0] + Ubiquinol-8 [cytosol_0]
   Genes: Psychrobacter_sp._S38_bc33__testmultiplegenomes.RAST.CDS.1755 and Psychrobacter_sp._S38_bc33__testmultiplegenomes.RAST.CDS.1765 and Psychrobacter_sp._S38_bc33__testmultiplegenomes.RAST.CDS.1760 and Psychrobacter_sp._S38_bc33__testmultiplegenomes.RAST.CDS.1756 and Psychrobacter_sp._S38_bc33__testmultiplegenomes.RAST.CDS.1766 and Psychrobacter_sp._S38_bc33__testmultiplegenomes.RAST.CDS.1759 and Psychrobacter_sp._S38_bc33__testmultiplegenomes.RAST.CDS.1764 and Psychrobacter_sp._S38_bc33__testmultiplegenomes.RAST.CDS.1761 and Psychrobacter_sp._S38_bc33__testmultiplegenomes.RAST.CDS.1757 and Psychrobacter_sp._S38_bc33__testmultiplegenomes.RAST.CDS.1757 and Psychrobacter_sp._S38_bc33__testmultiplegenomes.RAST.CDS.1758 and Psychrobacter_sp._S38_bc33__testmultiplegenomes.RAST.CDS.1762 and Psychrobacter_sp._S38_bc33__testmultiplegenomes.RAST.CDS.1767 and Psychrobacter_sp._S38_bc33__testmultiplegenomes.RAST.CDS.1763

6. L-lactate reversible transport via proton symport (rxn05602_c0)
   H+ [extracellular_0] + L-Lactate [extracellular_0] ⇌ H+ [cytosol_0] + L-Lactate [cytosol_0]
   Genes: Psychrobacter_sp._S38_bc33__testmultiplegenomes.RAST.CDS.2451

7. Inorganic phosphate transporter (rxn05312_c0), EC 2.A.20.-.-
   Phosphate [cytosol_0] + H+ [cytosol_0] → Phosphate [extracellular_0] + H+ [extracellular_0]
   Genes: Psychrobacter_sp._S38_bc33__testmultiplegenomes.RAST.CDS.227

8. sulfate transport in via proton symport (rxn05651_c0), EC 2.A.53.-.-
   Sulfate [extracellular_0] + H+ [extracellular_0] ⇌ Sulfate [cytosol_0] + H+ [cytosol_0]
   Genes: Psychrobacter_sp._S38_bc33__testmultiplegenomes.RAST.CDS.976 or Psychrobacter_sp._S38_bc33__testmultiplegenomes.RAST.CDS.2185 or Psychrobacter_sp._S38_bc33__testmultiplegenomes.RAST.CDS.675

9. O2 transport via diffusion (rxn05468_c0)
   O2 [extracellular_0] → O2 [cytosol_0]
   Genes: unknown gene

10. CO2 transporter via diffusion (rxn05467_c0)
   CO2 [extracellular_0] ⇌ CO2 [cytosol_0]
   Genes: unknown gene

11. Methane Transport (rxn10471_c0)
   Methane [extracellular_0] ⇌ Methane [cytosol_0]
   Genes: unknown gene

12. Proton sodium antiport (rxn05209_c0)
   2 H+ [cytosol_0] + Na+ [extracellular_0] ⇌ 2 H+ [extracellular_0] + Na+ [cytosol_0]
   Genes: Psychrobacter_sp._S38_bc33__testmultiplegenomes.RAST.CDS.156 or Psychrobacter_sp._S38_bc33__testmultiplegenomes.RAST.CDS.1197 or ((Psychrobacter_sp._S38_bc33__testmultiplegenomes.RAST.CDS.101 or Psychrobacter_sp._S38_bc33__testmultiplegenomes.RAST.CDS.26) and Psychrobacter_sp._S38_bc33__testmultiplegenomes.RAST.CDS.2124) or Psychrobacter_sp._S38_bc33__testmultiplegenomes.RAST.CDS.2124 or Psychrobacter_sp._S38_bc33__testmultiplegenomes.RAST.CDS.1014 or Psychrobacter_sp._S38_bc33__testmultiplegenomes.RAST.CDS.729 or Psychrobacter_sp._S38_bc33__testmultiplegenomes.RAST.CDS.716 or Psychrobacter_sp._S38_bc33__testmultiplegenomes.RAST.CDS.718 or Psychrobacter_sp._S38_bc33__testmultiplegenomes.RAST.CDS.715 or Psychrobacter_sp._S38_bc33__testmultiplegenomes.RAST.CDS.717 or Psychrobacter_sp._S38_bc33__testmultiplegenomes.RAST.CDS.990 or Psychrobacter_sp._S38_bc33__testmultiplegenomes.RAST.CDS.1273

13. hydrogen transport via diffusion (extracellular to periplasm) (rxn08691_c0)
   H2 [cytosol_0] ⇌ H2 [extracellular_0]
   Genes: unknown gene

14. H2Ot5 (rxn05319_c0)
   H2O [extracellular_0] ⇌ H2O [cytosol_0]
   Genes: unknown gene

15. D glucose transport via PEP Pyr PTS (rxn05226_c0)
   D-Glucose [extracellular_0] + Phosphoenolpyruvate [cytosol_0] → Pyruvate [cytosol_0] + D-glucose-6-phosphate [cytosol_0]
   Genes: unknown gene

16. ornithine transport via ABC system (rxn05156_c0), EC 3.6.3.21
   H2O [cytosol_0] + ATP [cytosol_0] + Ornithine [extracellular_0] → ADP [cytosol_0] + Phosphate [cytosol_0] + Ornithine [cytosol_0] + H+ [cytosol_0]
   Genes: Psychrobacter_sp._S38_bc33__testmultiplegenomes.RAST.CDS.1468

17. 4-Hydroxybenzoate transport via proton symport (rxn12549_c0)
   H+ [extracellular_0] + 4-Hydroxybenzoate [extracellular_0] ⇌ H+ [cytosol_0] + 4-Hydroxybenzoate [cytosol_0]
   Genes: Psychrobacter_sp._S38_bc33__testmultiplegenomes.RAST.CDS.2869

18. L-methionine R-oxide transport via ABC system (rxn05614_c0)
   H2O [cytosol_0] + ATP [cytosol_0] + L-methionine R-oxide [extracellular_0] → ADP [cytosol_0] + Phosphate [cytosol_0] + H+ [cytosol_0] + L-methionine R-oxide [cytosol_0]
   Genes: Psychrobacter_sp._S38_bc33__testmultiplegenomes.RAST.CDS.711 and Psychrobacter_sp._S38_bc33__testmultiplegenomes.RAST.CDS.712

19. Lead (Pb+2) ABC transporter (rxn10344_c0)
   H2O [cytosol_0] + ATP [cytosol_0] + Pb [cytosol_0] → ADP [cytosol_0] + Phosphate [cytosol_0] + H+ [cytosol_0] + Pb [extracellular_0]
   Genes: Psychrobacter_sp._S38_bc33__testmultiplegenomes.RAST.CDS.2963 or Psychrobacter_sp._S38_bc33__testmultiplegenomes.RAST.CDS.320 or Psychrobacter_sp._S38_bc33__testmultiplegenomes.RAST.CDS.2360 or Psychrobacter_sp._S38_bc33__testmultiplegenomes.RAST.CDS.465

20. phosphate ABC transporter permease protein (rxn11268_c0)
   PPi [cytosol_0] + H+ [cytosol_0] → PPi [extracellular_0] + H+ [extracellular_0]
   Genes: Psychrobacter_sp._S38_bc33__testmultiplegenomes.RAST.CDS.227

21. Transport of putrescine extracellular (rxn05687_c0)
   H+ [extracellular_0] + Putrescine [extracellular_0] → H+ [cytosol_0] + Putrescine [cytosol_0]
   Genes: Psychrobacter_sp._S38_bc33__testmultiplegenomes.RAST.CDS.2894

22. Cadmium translocating P type ATPase (rxn05516_c0), EC 3.6.3.3, 3.6.3.46, 3.A.3.-.-
   H2O [cytosol_0] + ATP [cytosol_0] + Cd2+ [cytosol_0] → ADP [cytosol_0] + Phosphate [cytosol_0] + H+ [cytosol_0] + Cd2+ [extracellular_0]
   Genes: Psychrobacter_sp._S38_bc33__testmultiplegenomes.RAST.CDS.465 or Psychrobacter_sp._S38_bc33__testmultiplegenomes.RAST.CDS.2360 or Psychrobacter_sp._S38_bc33__testmultiplegenomes.RAST.CDS.320 or Psychrobacter_sp._S38_bc33__testmultiplegenomes.RAST.CDS.2963

23. cadminum transport out via antiport (rxn05517_c0)
   H+ [extracellular_0] + K+ [extracellular_0] + Cd2+ [cytosol_0] ⇌ H+ [cytosol_0] + K+ [cytosol_0] + Cd2+ [extracellular_0]
   Genes: Psychrobacter_sp._S38_bc33__testmultiplegenomes.RAST.CDS.2958

24. Cob(1)alamin transport via ABC system (periplasm) (rxn08192_c0), EC 3.6.3.33
   H2O [cytosol_0] + ATP [cytosol_0] + Cbl [extracellular_0] → ADP [cytosol_0] + Phosphate [cytosol_0] + H+ [cytosol_0] + Cbl [cytosol_0]
   Genes: Psychrobacter_sp._S38_bc33__testmultiplegenomes.RAST.CDS.2907 and Psychrobacter_sp._S38_bc33__testmultiplegenomes.RAST.CDS.2700

25. Glucose dehydrogenase (ubiquinone-8 as acceptor) (periplasm) (rxn08608_c0)
   H2O [cytosol_0] + D-Glucose [cytosol_0] + Ubiquinone-8 [extracellular_0] → H+ [cytosol_0] + GLCN [cytosol_0] + Ubiquinol-8 [extracellular_0]
   Genes: Psychrobacter_sp._S38_bc33__testmultiplegenomes.RAST.CDS.2230

26. Urea-ABC transport (rxn05157_c0)
   H2O [cytosol_0] + ATP [cytosol_0] + Urea [extracellular_0] → ADP [cytosol_0] + Phosphate [cytosol_0] + H+ [cytosol_0] + Urea [cytosol_0]
   Genes: Psychrobacter_sp._S38_bc33__testmultiplegenomes.RAST.CDS.939 or Psychrobacter_sp._S38_bc33__testmultiplegenomes.RAST.CDS.937 or Psychrobacter_sp._S38_bc33__testmultiplegenomes.RAST.CDS.940 or Psychrobacter_sp._S38_bc33__testmultiplegenomes.RAST.CDS.941 or Psychrobacter_sp._S38_bc33__testmultiplegenomes.RAST.CDS.938

27. calcium transport in/out via proton antiporter (rxn05514_c0), EC 2.A.19.-.-
   Ca2+ [cytosol_0] + H+ [extracellular_0] ⇌ Ca2+ [extracellular_0] + H+ [cytosol_0]
   Genes: Psychrobacter_sp._S38_bc33__testmultiplegenomes.RAST.CDS.1301

28. nonpolar amino acid transporting ATPase (rxn05161_c0), EC 3.6.3.22
   H2O [cytosol_0] + ATP [cytosol_0] + L-Leucine [extracellular_0] → ADP [cytosol_0] + Phosphate [cytosol_0] + H+ [cytosol_0] + L-Leucine [cytosol_0]
   Genes: Psychrobacter_sp._S38_bc33__testmultiplegenomes.RAST.CDS.1332 or Psychrobacter_sp._S38_bc33__testmultiplegenomes.RAST.CDS.1328 or Psychrobacter_sp._S38_bc33__testmultiplegenomes.RAST.CDS.1329 or Psychrobacter_sp._S38_bc33__testmultiplegenomes.RAST.CDS.1327 or Psychrobacter_sp._S38_bc33__testmultiplegenomes.RAST.CDS.1330

29. Branched chain amino acid:H+ symporter (Leucine) (rxn05243_c0)
   L-Leucine [extracellular_0] + H+ [extracellular_0] ⇌ L-Leucine [cytosol_0] + H+ [cytosol_0]
   Genes: unknown gene

30. oligopeptide transporting ATPase (rxn05539_c0), EC 3.6.3.23, 3.A.1.5.-
   H2O [cytosol_0] + ATP [cytosol_0] + Cys-Gly [extracellular_0] → ADP [cytosol_0] + Phosphate [cytosol_0] + H+ [cytosol_0] + Cys-Gly [cytosol_0]
   Genes: Psychrobacter_sp._S38_bc33__testmultiplegenomes.RAST.CDS.436 or Psychrobacter_sp._S38_bc33__testmultiplegenomes.RAST.CDS.438 or Psychrobacter_sp._S38_bc33__testmultiplegenomes.RAST.CDS.434 or Psychrobacter_sp._S38_bc33__testmultiplegenomes.RAST.CDS.435 or Psychrobacter_sp._S38_bc33__testmultiplegenomes.RAST.CDS.437

31. transport of (r)-3-hydroxybutanoate [extraorganism-cytosol](passive) (rxn12405_c0)
   (R)-3-Hydroxybutanoate [extracellular_0] ⇌ (R)-3-Hydroxybutanoate [cytosol_0]
   Genes: Psychrobacter_sp._S38_bc33__testmultiplegenomes.RAST.CDS.304 or Psychrobacter_sp._S38_bc33__testmultiplegenomes.RAST.CDS.2020

32. nickel transport via ABC system (rxn05174_c0), EC 3.6.3.24, 7.2.2.i
   H2O [cytosol_0] + ATP [cytosol_0] + Ni2+ [extracellular_0] → ADP [cytosol_0] + Phosphate [cytosol_0] + H+ [cytosol_0] + Ni2+ [cytosol_0]
   Genes: Psychrobacter_sp._S38_bc33__testmultiplegenomes.RAST.CDS.2679

33. NMN permease (periplasm) (rxn08995_c0)
   Nicotinamide ribonucleotide [extracellular_0] ⇌ Nicotinamide ribonucleotide [cytosol_0]
   Genes: Psychrobacter_sp._S38_bc33__testmultiplegenomes.RAST.CDS.2657 or Psychrobacter_sp._S38_bc33__testmultiplegenomes.RAST.CDS.660

34. nonpolar amino acid transporting ATPase (rxn05219_c0), EC 3.6.3.22
   H2O [cytosol_0] + ATP [cytosol_0] + L-Methionine [extracellular_0] → ADP [cytosol_0] + Phosphate [cytosol_0] + L-Methionine [cytosol_0] + H+ [cytosol_0]
   Genes: (Psychrobacter_sp._S38_bc33__testmultiplegenomes.RAST.CDS.712 and Psychrobacter_sp._S38_bc33__testmultiplegenomes.RAST.CDS.711) or Psychrobacter_sp._S38_bc33__testmultiplegenomes.RAST.CDS.710

35. L-methionine reversible transport via proton symport (rxn09672_c0)
   L-Methionine [extracellular_0] + H+ [extracellular_0] ⇌ H+ [cytosol_0] + L-Methionine [cytosol_0]
   Genes: unknown gene

36. ATP phosphohydrolase polar amino acid importing (rxn05164_c0), EC 3.6.3.21
   H2O [cytosol_0] + ATP [cytosol_0] + L-Histidine [extracellular_0] → ADP [cytosol_0] + Phosphate [cytosol_0] + H+ [cytosol_0] + L-Histidine [cytosol_0]
   Genes: Psychrobacter_sp._S38_bc33__testmultiplegenomes.RAST.CDS.1468 or Psychrobacter_sp._S38_bc33__testmultiplegenomes.RAST.CDS.2141 or Psychrobacter_sp._S38_bc33__testmultiplegenomes.RAST.CDS.2141 or Psychrobacter_sp._S38_bc33__testmultiplegenomes.RAST.CDS.2142

37. HISt2 (rxn05299_c0)
   H+ [extracellular_0] + L-Histidine [extracellular_0] ⇌ L-Histidine [cytosol_0] + H+ [cytosol_0]
   Genes: unknown gene

38. L-carnitine outward transport (H+ antiport) (rxn08262_c0)
   H+ [extracellular_0] + Carnitine [extracellular_0] ⇌ H+ [cytosol_0] + Carnitine [cytosol_0]
   Genes: Psychrobacter_sp._S38_bc33__testmultiplegenomes.RAST.CDS.1108 or Psychrobacter_sp._S38_bc33__testmultiplegenomes.RAST.CDS.2370

39. D methionine transport via ABC system (rxn05183_c0), EC 7.4.2.j
   H2O [cytosol_0] + ATP [cytosol_0] + D-Methionine [extracellular_0] → ADP [cytosol_0] + Phosphate [cytosol_0] + H+ [cytosol_0] + D-Methionine [cytosol_0]
   Genes: Psychrobacter_sp._S38_bc33__testmultiplegenomes.RAST.CDS.712 and Psychrobacter_sp._S38_bc33__testmultiplegenomes.RAST.CDS.711

40. Aspartate-H+ symport (rxn05217_c0)
   L-Aspartate [extracellular_0] + H+ [extracellular_0] ⇌ L-Aspartate [cytosol_0] + H+ [cytosol_0]
   Genes: Psychrobacter_sp._S38_bc33__testmultiplegenomes.RAST.CDS.726

41. L-alanine transport in via proton symport (rxn05496_c0)
   L-Alanine [extracellular_0] + H+ [extracellular_0] ⇌ L-Alanine [cytosol_0] + H+ [cytosol_0]
   Genes: Psychrobacter_sp._S38_bc33__testmultiplegenomes.RAST.CDS.876

42. Gly-Cys ABC transporters (rxn12848_c0), EC 3.A.1.5.-
   H2O [cytosol_0] + ATP [cytosol_0] + Gly-Cys [extracellular_0] → ADP [cytosol_0] + Phosphate [cytosol_0] + H+ [cytosol_0] + Gly-Cys [cytosol_0]
   Genes: Psychrobacter_sp._S38_bc33__testmultiplegenomes.RAST.CDS.1117 or Psychrobacter_sp._S38_bc33__testmultiplegenomes.RAST.CDS.1118

43. putrescine transport via ABC system (rxn05163_c0), EC 3.6.3.31
   H2O [cytosol_0] + ATP [cytosol_0] + Putrescine [extracellular_0] → ADP [cytosol_0] + Phosphate [cytosol_0] + H+ [cytosol_0] + Putrescine [cytosol_0]
   Genes: Psychrobacter_sp._S38_bc33__testmultiplegenomes.RAST.CDS.1373 or Psychrobacter_sp._S38_bc33__testmultiplegenomes.RAST.CDS.775 or Psychrobacter_sp._S38_bc33__testmultiplegenomes.RAST.CDS.1375 or Psychrobacter_sp._S38_bc33__testmultiplegenomes.RAST.CDS.1374

44. ATP phosphohydrolase vitamin B12 importing (rxn05515_c0), EC 3.6.3.33
   H2O [cytosol_0] + ATP [cytosol_0] + Vitamin B12r [extracellular_0] → ADP [cytosol_0] + Phosphate [cytosol_0] + H+ [cytosol_0] + Vitamin B12r [cytosol_0]
   Genes: Psychrobacter_sp._S38_bc33__testmultiplegenomes.RAST.CDS.2907

45. Heme transport via ABC system (rxn05148_c0)
   H2O [cytosol_0] + ATP [cytosol_0] + Heme [extracellular_0] → ADP [cytosol_0] + Phosphate [cytosol_0] + Heme [cytosol_0] + H+ [cytosol_0]
   Genes: Psychrobacter_sp._S38_bc33__testmultiplegenomes.RAST.CDS.717 or Psychrobacter_sp._S38_bc33__testmultiplegenomes.RAST.CDS.716 or Psychrobacter_sp._S38_bc33__testmultiplegenomes.RAST.CDS.718 or Psychrobacter_sp._S38_bc33__testmultiplegenomes.RAST.CDS.715

46. D alanine transport via proton symport (rxn05494_c0), EC 2.A.3.1.-
   H+ [extracellular_0] + D-Alanine [extracellular_0] ⇌ H+ [cytosol_0] + D-Alanine [cytosol_0]
   Genes: Psychrobacter_sp._S38_bc33__testmultiplegenomes.RAST.CDS.876

47. ATP phosphohydrolase polar amino acid importing (rxn05152_c0), EC 3.6.3.21
   H2O [cytosol_0] + ATP [cytosol_0] + L-Aspartate [extracellular_0] → ADP [cytosol_0] + Phosphate [cytosol_0] + L-Aspartate [cytosol_0] + H+ [cytosol_0]
   Genes: Psychrobacter_sp._S38_bc33__testmultiplegenomes.RAST.CDS.1482 or Psychrobacter_sp._S38_bc33__testmultiplegenomes.RAST.CDS.1480 or Psychrobacter_sp._S38_bc33__testmultiplegenomes.RAST.CDS.1481 or Psychrobacter_sp._S38_bc33__testmultiplegenomes.RAST.CDS.1479

48. K plus importing ATPase (rxn08762_c0), EC 3.6.3.10, 3.6.3.12, 7.2.2.d
   H2O [cytosol_0] + ATP [cytosol_0] + K+ [extracellular_0] → ADP [cytosol_0] + Phosphate [cytosol_0] + H+ [cytosol_0] + K+ [cytosol_0]
   Genes: Psychrobacter_sp._S38_bc33__testmultiplegenomes.RAST.CDS.2546 or Psychrobacter_sp._S38_bc33__testmultiplegenomes.RAST.CDS.2545 or Psychrobacter_sp._S38_bc33__testmultiplegenomes.RAST.CDS.2547

49. acetoacetate transport via proton symport (rxn05484_c0)
   H+ [extracellular_0] + Acetoacetate [extracellular_0] ⇌ H+ [cytosol_0] + Acetoacetate [cytosol_0]
   Genes: Psychrobacter_sp._S38_bc33__testmultiplegenomes.RAST.CDS.2021

50. Butyrate transport via proton symport reversible (rxn05683_c0)
   H+ [extracellular_0] + Butyrate [extracellular_0] ⇌ H+ [cytosol_0] + Butyrate [cytosol_0]
   Genes: Psychrobacter_sp._S38_bc33__testmultiplegenomes.RAST.CDS.2021

51. Alanine Sodium symporter (rxn05215_c0)
   L-Alanine [extracellular_0] + Na+ [extracellular_0] → L-Alanine [cytosol_0] + Na+ [cytosol_0]
   Genes: Psychrobacter_sp._S38_bc33__testmultiplegenomes.RAST.CDS.876

52. sulfate transporting ATPase (rxn05153_c0), EC 3.6.3.25
   H2O [cytosol_0] + ATP [cytosol_0] + Sulfate [extracellular_0] → ADP [cytosol_0] + Phosphate [cytosol_0] + Sulfate [cytosol_0] + H+ [cytosol_0]
   Genes: Psychrobacter_sp._S38_bc33__testmultiplegenomes.RAST.CDS.2620 and (Psychrobacter_sp._S38_bc33__testmultiplegenomes.RAST.CDS.2624 or Psychrobacter_sp._S38_bc33__testmultiplegenomes.RAST.CDS.2623) and Psychrobacter_sp._S38_bc33__testmultiplegenomes.RAST.CDS.2621 and Psychrobacter_sp._S38_bc33__testmultiplegenomes.RAST.CDS.2622

53. ATP phosphohydrolase ferric ion transporting (rxn05195_c0), EC 3.6.3.30, 7.2.2.e
   H2O [cytosol_0] + ATP [cytosol_0] + fe3 [extracellular_0] → ADP [cytosol_0] + Phosphate [cytosol_0] + H+ [cytosol_0] + fe3 [cytosol_0]
   Genes: unknown gene

54. Glycine betaine transport via proton symport reversible (rxn05579_c0), EC 2.A.1.6.-
   H+ [extracellular_0] + BET [extracellular_0] ⇌ H+ [cytosol_0] + BET [cytosol_0]
   Genes: (Psychrobacter_sp._S38_bc33__testmultiplegenomes.RAST.CDS.1108 or Psychrobacter_sp._S38_bc33__testmultiplegenomes.RAST.CDS.2370) or Psychrobacter_sp._S38_bc33__testmultiplegenomes.RAST.CDS.133

55. manganese transport in via proton symport (rxn05618_c0), EC 2.A.55.-.-
   Mn2+ [extracellular_0] + H+ [extracellular_0] → Mn2+ [cytosol_0] + H+ [cytosol_0]
   Genes: Psychrobacter_sp._S38_bc33__testmultiplegenomes.RAST.CDS.2896

56. cobalt (Co+2) transport via diffusion (extracellular to periplasm) (rxn08241_c0)
   Co2+ [cytosol_0] ⇌ Co2+ [extracellular_0]
   Genes: Psychrobacter_sp._S38_bc33__testmultiplegenomes.RAST.CDS.1806

57. L-methionine S-oxide transport via ABC system (rxn05613_c0)
   H2O [cytosol_0] + ATP [cytosol_0] + L-Methionine S-oxide [extracellular_0] → ADP [cytosol_0] + Phosphate [cytosol_0] + H+ [cytosol_0] + L-Methionine S-oxide [cytosol_0]
   Genes: Psychrobacter_sp._S38_bc33__testmultiplegenomes.RAST.CDS.711 and Psychrobacter_sp._S38_bc33__testmultiplegenomes.RAST.CDS.712

58. Mercury (Hg+2) ABC transporter (periplasm) (rxn08715_c0)
   H2O [cytosol_0] + ATP [cytosol_0] + Hg2+ [cytosol_0] → ADP [cytosol_0] + Phosphate [cytosol_0] + H+ [cytosol_0] + Hg2+ [extracellular_0]
   Genes: Psychrobacter_sp._S38_bc33__testmultiplegenomes.RAST.CDS.465 or Psychrobacter_sp._S38_bc33__testmultiplegenomes.RAST.CDS.2360 or Psychrobacter_sp._S38_bc33__testmultiplegenomes.RAST.CDS.320 or Psychrobacter_sp._S38_bc33__testmultiplegenomes.RAST.CDS.2963

59. thiosulfate transport via ABC system (rxn05176_c0), EC 3.6.3.25, 7.3.2.d
   H2O [cytosol_0] + ATP [cytosol_0] + H2S2O3 [extracellular_0] → ADP [cytosol_0] + Phosphate [cytosol_0] + H+ [cytosol_0] + H2S2O3 [cytosol_0]
   Genes: Psychrobacter_sp._S38_bc33__testmultiplegenomes.RAST.CDS.2620 or (Psychrobacter_sp._S38_bc33__testmultiplegenomes.RAST.CDS.2624 or Psychrobacter_sp._S38_bc33__testmultiplegenomes.RAST.CDS.2623)

60. nonpolar amino acid transporting ATPase (rxn05179_c0), EC 3.6.3.22
   H2O [cytosol_0] + ATP [cytosol_0] + L-Isoleucine [extracellular_0] → ADP [cytosol_0] + Phosphate [cytosol_0] + H+ [cytosol_0] + L-Isoleucine [cytosol_0]
   Genes: Psychrobacter_sp._S38_bc33__testmultiplegenomes.RAST.CDS.1327 or Psychrobacter_sp._S38_bc33__testmultiplegenomes.RAST.CDS.1332 or Psychrobacter_sp._S38_bc33__testmultiplegenomes.RAST.CDS.1330 or Psychrobacter_sp._S38_bc33__testmultiplegenomes.RAST.CDS.1328

61. Branched chain amino acid:H+ symporter (Isoleucine) (rxn05244_c0)
   L-Isoleucine [extracellular_0] + H+ [extracellular_0] ⇌ L-Isoleucine [cytosol_0] + H+ [cytosol_0]
   Genes: unknown gene

62. Vitamin ABC transport (rxn05187_c0)
   H2O [cytosol_0] + ATP [cytosol_0] + Vitamin B12 [extracellular_0] → ADP [cytosol_0] + Phosphate [cytosol_0] + H+ [cytosol_0] + Vitamin B12 [cytosol_0]
   Genes: Psychrobacter_sp._S38_bc33__testmultiplegenomes.RAST.CDS.2907

63. choline transport via proton symport (periplasm) (rxn08213_c0)
   H+ [extracellular_0] + Choline [extracellular_0] ⇌ H+ [cytosol_0] + Choline [cytosol_0]
   Genes: (Psychrobacter_sp._S38_bc33__testmultiplegenomes.RAST.CDS.75 or Psychrobacter_sp._S38_bc33__testmultiplegenomes.RAST.CDS.2400 or Psychrobacter_sp._S38_bc33__testmultiplegenomes.RAST.CDS.2128 or Psychrobacter_sp._S38_bc33__testmultiplegenomes.RAST.CDS.74 or Psychrobacter_sp._S38_bc33__testmultiplegenomes.RAST.CDS.76 or Psychrobacter_sp._S38_bc33__testmultiplegenomes.RAST.CDS.372 or Psychrobacter_sp._S38_bc33__testmultiplegenomes.RAST.CDS.73) or (Psychrobacter_sp._S38_bc33__testmultiplegenomes.RAST.CDS.2370 or Psychrobacter_sp._S38_bc33__testmultiplegenomes.RAST.CDS.1108)

64. Uracil permease (rxn05197_c0), EC 2.A.40.-.-
   H+ [extracellular_0] + Uracil [extracellular_0] ⇌ H+ [cytosol_0] + Uracil [cytosol_0]
   Genes: Psychrobacter_sp._S38_bc33__testmultiplegenomes.RAST.CDS.341 or Psychrobacter_sp._S38_bc33__testmultiplegenomes.RAST.CDS.2280

65. nonpolar amino acid transporting ATPase (rxn05168_c0), EC 3.6.3.22
   H2O [cytosol_0] + ATP [cytosol_0] + L-Valine [extracellular_0] → ADP [cytosol_0] + Phosphate [cytosol_0] + H+ [cytosol_0] + L-Valine [cytosol_0]
   Genes: Psychrobacter_sp._S38_bc33__testmultiplegenomes.RAST.CDS.1327 or Psychrobacter_sp._S38_bc33__testmultiplegenomes.RAST.CDS.1332 or Psychrobacter_sp._S38_bc33__testmultiplegenomes.RAST.CDS.1330 or Psychrobacter_sp._S38_bc33__testmultiplegenomes.RAST.CDS.1328

66. L-valine transport in via proton symport (rxn05669_c0)
   H+ [extracellular_0] + L-Valine [extracellular_0] ⇌ H+ [cytosol_0] + L-Valine [cytosol_0]
   Genes: unknown gene

67. Methanol diffusion (rxn10570_c0)
   Methanol [extracellular_0] ⇌ Methanol [cytosol_0]
   Genes: unknown gene

68. Potassium uptake (rxn05206_c0), EC 1.A.1.-.-
   K+ [extracellular_0] ⇌ K+ [cytosol_0]
   Genes: Psychrobacter_sp._S38_bc33__testmultiplegenomes.RAST.CDS.1040 or Psychrobacter_sp._S38_bc33__testmultiplegenomes.RAST.CDS.1378 or Psychrobacter_sp._S38_bc33__testmultiplegenomes.RAST.CDS.2821 or Psychrobacter_sp._S38_bc33__testmultiplegenomes.RAST.CDS.1039 or Psychrobacter_sp._S38_bc33__testmultiplegenomes.RAST.CDS.2699

69. thymine transport in/out via proton symport (rxn05659_c0)
   H+ [extracellular_0] + Thymine [extracellular_0] ⇌ H+ [cytosol_0] + Thymine [cytosol_0]
   Genes: Psychrobacter_sp._S38_bc33__testmultiplegenomes.RAST.CDS.2280 or Psychrobacter_sp._S38_bc33__testmultiplegenomes.RAST.CDS.341

70. L-cystine transport via ABC system (rxn10415_c0), EC 3.A.1.3.-
   H2O [cytosol_0] + ATP [cytosol_0] + L-Cystine [extracellular_0] ⇌ ADP [cytosol_0] + Phosphate [cytosol_0] + H+ [cytosol_0] + L-Cystine [cytosol_0]
   Genes: Psychrobacter_sp._S38_bc33__testmultiplegenomes.RAST.CDS.507 or Psychrobacter_sp._S38_bc33__testmultiplegenomes.RAST.CDS.508 or Psychrobacter_sp._S38_bc33__testmultiplegenomes.RAST.CDS.509

71. 2-Aminoethylphosphonate transport via ABC system (rxn30453_c0)
   H2O [cytosol_0] + ATP [cytosol_0] + Ciliatine [extracellular_0] → ADP [cytosol_0] + Phosphate [cytosol_0] + H+ [cytosol_0] + Ciliatine [cytosol_0]
   Genes: Psychrobacter_sp._S38_bc33__testmultiplegenomes.RAST.CDS.316 or Psychrobacter_sp._S38_bc33__testmultiplegenomes.RAST.CDS.317 or Psychrobacter_sp._S38_bc33__testmultiplegenomes.RAST.CDS.315

72. Adenosylcobalamin transport via ABC system (periplasm) (rxn08070_c0), EC 3.6.3.33
   H2O [cytosol_0] + ATP [cytosol_0] + Calomide [extracellular_0] → ADP [cytosol_0] + Phosphate [cytosol_0] + H+ [cytosol_0] + Calomide [cytosol_0]
   Genes: Psychrobacter_sp._S38_bc33__testmultiplegenomes.RAST.CDS.2907

73. D-alanyl-D-alanine (DalaDala) transport via ABC system (periplasm) (rxn08098_c0), EC 3.6.3.23
   H2O [cytosol_0] + ATP [cytosol_0] + Ala-Ala [extracellular_0] → ADP [cytosol_0] + Phosphate [cytosol_0] + H+ [cytosol_0] + Ala-Ala [cytosol_0]
   Genes: Psychrobacter_sp._S38_bc33__testmultiplegenomes.RAST.CDS.436 or Psychrobacter_sp._S38_bc33__testmultiplegenomes.RAST.CDS.438 or Psychrobacter_sp._S38_bc33__testmultiplegenomes.RAST.CDS.434 or Psychrobacter_sp._S38_bc33__testmultiplegenomes.RAST.CDS.435 or Psychrobacter_sp._S38_bc33__testmultiplegenomes.RAST.CDS.437

74. folate transport via proton simport (rxn05255_c0)
   H+ [extracellular_0] + Folate [extracellular_0] ⇌ H+ [cytosol_0] + Folate [cytosol_0]
   Genes: unknown gene

75. Pyridoxal transport (rxn12666_c0)
   Pyridoxal [extracellular_0] ⇌ Pyridoxal [cytosol_0]
   Genes: unknown gene

76. L-asparagine transport in via proton symport (rxn05508_c0)
   L-Asparagine [extracellular_0] + H+ [extracellular_0] ⇌ H+ [cytosol_0] + L-Asparagine [cytosol_0]
   Genes: unknown gene

77. Thiamine transporter (rxn09657_c0)
   Thiamin [extracellular_0] + H+ [extracellular_0] ⇌ Thiamin [cytosol_0] + H+ [cytosol_0]
   Genes: unknown gene

78. riboflavin transport in via proton symport (rxn05645_c0)
   H+ [extracellular_0] + Riboflavin [extracellular_0] ⇌ H+ [cytosol_0] + Riboflavin [cytosol_0]
   Genes: unknown gene

79. PHEt6 (rxn05306_c0), EC 2.A.3.1.-
   L-Phenylalanine [extracellular_0] + H+ [extracellular_0] ⇌ H+ [cytosol_0] + L-Phenylalanine [cytosol_0]
   Genes: unknown gene

80. ARGt2 (rxn05303_c0)
   H+ [extracellular_0] + L-Arginine [extracellular_0] ⇌ L-Arginine [cytosol_0] + H+ [cytosol_0]
   Genes: unknown gene

81. Biotin uptake (rxn09693_c0)
   BIOT [extracellular_0] + H+ [extracellular_0] ⇌ H+ [cytosol_0] + BIOT [cytosol_0]
   Genes: unknown gene

82. S adenosylmethionine permease SAM3 (rxn09696_c0)
   H+ [extracellular_0] + S-Adenosyl-L-methionine [extracellular_0] ⇌ H+ [cytosol_0] + S-Adenosyl-L-methionine [cytosol_0]
   Genes: unknown gene

83. L-cysteine reversible transport via proton symport (rxn09690_c0)
   L-Cysteine [extracellular_0] + H+ [extracellular_0] ⇌ L-Cysteine [cytosol_0] + H+ [cytosol_0]
   Genes: unknown gene

84. L-glutamine reversible transport via proton symport (rxn09678_c0)
   L-Glutamine [extracellular_0] + H+ [extracellular_0] ⇌ L-Glutamine [cytosol_0] + H+ [cytosol_0]
   Genes: unknown gene

85. Nicotinate transport Plasma membrane (rxn05310_c0)
   Niacin [extracellular_0] ⇌ Niacin [cytosol_0]
   Genes: unknown gene

86. L-tryptophan transport in via proton symport (rxn05663_c0), EC 2.A.3.1.-
   H+ [extracellular_0] + L-Tryptophan [extracellular_0] ⇌ L-Tryptophan [cytosol_0] + H+ [cytosol_0]
   Genes: unknown gene

87. TYRt6 (rxn05301_c0), EC 2.A.3.1.-
   H+ [extracellular_0] + L-Tyrosine [extracellular_0] ⇌ L-Tyrosine [cytosol_0] + H+ [cytosol_0]
   Genes: unknown gene

88. THRt2 (rxn05300_c0)
   H+ [extracellular_0] + L-Threonine [extracellular_0] ⇌ L-Threonine [cytosol_0] + H+ [cytosol_0]
   Genes: unknown gene

89. Pantothenate reversible transport via proton symport (rxn05308_c0)
   H+ [extracellular_0] + PAN [extracellular_0] ⇌ PAN [cytosol_0] + H+ [cytosol_0]
   Genes: unknown gene

90. SERt2 (rxn05307_c0), EC 2.A.42.-.-
   L-Serine [extracellular_0] + H+ [extracellular_0] ⇌ L-Serine [cytosol_0] + H+ [cytosol_0]
   Genes: unknown gene

91. Tetradecanoate transport via proton symport (rxn10163_c0)
   Myristic acid [extracellular_0] + H+ [extracellular_0] → H+ [cytosol_0] + Myristic acid [cytosol_0]
   Genes: unknown gene

92. 1,2 diacylglycerol transport via flipping (periplasm to cytoplasm, n-C18:0) (rxn07917_c0)
   1,2-Diacyl-sn-glycerol dioctadecanoyl [extracellular_0] → 1,2-Diacyl-sn-glycerol dioctadecanoyl [cytosol_0]
   Genes: unknown gene

93. Chlorideproton antiport (rxn08233_c0)
   2 Cl- [extracellular_0] + H+ [cytosol_0] → 2 Cl- [cytosol_0] + H+ [extracellular_0]
   Genes: unknown gene

94. Copper transporting ATPase (rxn05528_c0), EC 3.6.3.-, 3.6.3.4, 3.A.3.-.-
   H2O [cytosol_0] + ATP [cytosol_0] + Cu2+ [cytosol_0] → ADP [cytosol_0] + Phosphate [cytosol_0] + Cu2+ [extracellular_0] + H+ [cytosol_0]
   Genes: Psychrobacter_sp._S38_bc33__testmultiplegenomes.RAST.CDS.1981 or Psychrobacter_sp._S38_bc33__testmultiplegenomes.RAST.CDS.320 or Psychrobacter_sp._S38_bc33__testmultiplegenomes.RAST.CDS.2963 or Psychrobacter_sp._S38_bc33__testmultiplegenomes.RAST.CDS.465 or Psychrobacter_sp._S38_bc33__testmultiplegenomes.RAST.CDS.2360

95. Copper transport via ABC system (rxn10481_c0)
   H2O [cytosol_0] + ATP [cytosol_0] + Cu2+ [extracellular_0] → ADP [cytosol_0] + Phosphate [cytosol_0] + Cu2+ [cytosol_0] + H+ [cytosol_0]
   Genes: Psychrobacter_sp._S38_bc33__testmultiplegenomes.RAST.CDS.2360 or Psychrobacter_sp._S38_bc33__testmultiplegenomes.RAST.CDS.465 or Psychrobacter_sp._S38_bc33__testmultiplegenomes.RAST.CDS.2963 or Psychrobacter_sp._S38_bc33__testmultiplegenomes.RAST.CDS.1981 or Psychrobacter_sp._S38_bc33__testmultiplegenomes.RAST.CDS.320

96. Na plus Proline L symporter (rxn05221_c0)
   L-Proline [extracellular_0] + Na+ [extracellular_0] ⇌ L-Proline [cytosol_0] + Na+ [cytosol_0]
   Genes: Psychrobacter_sp._S38_bc33__testmultiplegenomes.RAST.CDS.2038

97. L-proline transport via diffusion (extracellular to periplasm) (rxn09193_c0)
   L-Proline [cytosol_0] → L-Proline [extracellular_0]
   Genes: Psychrobacter_sp._S38_bc33__testmultiplegenomes.RAST.CDS.133

98. nonpolar amino acid transporting ATPase (rxn05165_c0), EC 3.6.3.22
   H2O [cytosol_0] + ATP [cytosol_0] + L-Proline [extracellular_0] → ADP [cytosol_0] + Phosphate [cytosol_0] + H+ [cytosol_0] + L-Proline [cytosol_0]
   Genes: Psychrobacter_sp._S38_bc33__testmultiplegenomes.RAST.CDS.2141 or Psychrobacter_sp._S38_bc33__testmultiplegenomes.RAST.CDS.2141 or Psychrobacter_sp._S38_bc33__testmultiplegenomes.RAST.CDS.2142

99. L-proline transport in via proton symport (rxn05638_c0)
   H+ [cytosol_0] + L-Proline [cytosol_0] → H+ [extracellular_0] + L-Proline [extracellular_0]
   Genes: Psychrobacter_sp._S38_bc33__testmultiplegenomes.RAST.CDS.133

100. Na plus glutamate symport (rxn05298_c0)
   L-Glutamate [extracellular_0] + Na+ [extracellular_0] ⇌ L-Glutamate [cytosol_0] + Na+ [cytosol_0]
   Genes: Psychrobacter_sp._S38_bc33__testmultiplegenomes.RAST.CDS.726 or Psychrobacter_sp._S38_bc33__testmultiplegenomes.RAST.CDS.1462

101. GLUt2 (rxn05297_c0)
   L-Glutamate [cytosol_0] + H+ [cytosol_0] → L-Glutamate [extracellular_0] + H+ [extracellular_0]
   Genes: Psychrobacter_sp._S38_bc33__testmultiplegenomes.RAST.CDS.726

102. ATP phosphohydrolase polar amino acid importing (rxn05146_c0), EC 3.6.3.21
   H2O [cytosol_0] + ATP [cytosol_0] + L-Glutamate [extracellular_0] → ADP [cytosol_0] + Phosphate [cytosol_0] + L-Glutamate [cytosol_0] + H+ [cytosol_0]
   Genes: Psychrobacter_sp._S38_bc33__testmultiplegenomes.RAST.CDS.1482 or Psychrobacter_sp._S38_bc33__testmultiplegenomes.RAST.CDS.1480 or Psychrobacter_sp._S38_bc33__testmultiplegenomes.RAST.CDS.1481 or Psychrobacter_sp._S38_bc33__testmultiplegenomes.RAST.CDS.1479

103. zinc transport via ABC system (rxn05150_c0), EC 3.A.1.15.-, 7.2.2.s
   H2O [cytosol_0] + ATP [cytosol_0] + Zn2+ [extracellular_0] → ADP [cytosol_0] + Phosphate [cytosol_0] + Zn2+ [cytosol_0] + H+ [cytosol_0]
   Genes: Psychrobacter_sp._S38_bc33__testmultiplegenomes.RAST.CDS.966 or Psychrobacter_sp._S38_bc33__testmultiplegenomes.RAST.CDS.969 or Psychrobacter_sp._S38_bc33__testmultiplegenomes.RAST.CDS.968

104. ZN2t4 (rxn05315_c0)
   Zn2+ [cytosol_0] + H+ [extracellular_0] + K+ [extracellular_0] ⇌ Zn2+ [extracellular_0] + H+ [cytosol_0] + K+ [cytosol_0]
   Genes: Psychrobacter_sp._S38_bc33__testmultiplegenomes.RAST.CDS.2958

105. spermidine transport via ABC system (rxn05175_c0), EC 3.6.3.31
   H2O [cytosol_0] + ATP [cytosol_0] + Spermidine [extracellular_0] → ADP [cytosol_0] + Phosphate [cytosol_0] + H+ [cytosol_0] + Spermidine [cytosol_0]
   Genes: Psychrobacter_sp._S38_bc33__testmultiplegenomes.RAST.CDS.1373 or Psychrobacter_sp._S38_bc33__testmultiplegenomes.RAST.CDS.775 or Psychrobacter_sp._S38_bc33__testmultiplegenomes.RAST.CDS.1375 or Psychrobacter_sp._S38_bc33__testmultiplegenomes.RAST.CDS.1374

106. spermidine transport in via proton antiport (rxn05652_c0)
   H+ [extracellular_0] + Spermidine [cytosol_0] ⇌ Spermidine [extracellular_0] + H+ [cytosol_0]
   Genes: unknown gene

107. ATP phosphohydrolase polar amino acid importing (rxn05151_c0), EC 3.6.3.21
   H2O [cytosol_0] + ATP [cytosol_0] + L-Lysine [extracellular_0] → ADP [cytosol_0] + Phosphate [cytosol_0] + L-Lysine [cytosol_0] + H+ [cytosol_0]
   Genes: Psychrobacter_sp._S38_bc33__testmultiplegenomes.RAST.CDS.1468

108. L lysine transport out via proton antiport reversible (rxn05305_c0)
   H+ [extracellular_0] + L-Lysine [cytosol_0] ⇌ H+ [cytosol_0] + L-Lysine [extracellular_0]
   Genes: unknown gene

109. glycine transport in via sodium symport (periplasm) (rxn08661_c0)
   Glycine [extracellular_0] + Na+ [extracellular_0] ⇌ Glycine [cytosol_0] + Na+ [cytosol_0]
   Genes: Psychrobacter_sp._S38_bc33__testmultiplegenomes.RAST.CDS.1459

110. glycine transport in/out via proton symport (rxn05582_c0), EC 2.A.3.1.-
   Glycine [cytosol_0] + H+ [cytosol_0] → H+ [extracellular_0] + Glycine [extracellular_0]
   Genes: unknown gene

111. Mg2 plus importing ATPase (rxn08924_c0), EC 3.6.3.2, 7.2.2.m
   H2O [cytosol_0] + ATP [cytosol_0] + Mg [extracellular_0] → ADP [cytosol_0] + Phosphate [cytosol_0] + H+ [cytosol_0] + Mg [cytosol_0]
   Genes: unknown gene

112. magnesium transport in/out via permease (no H+) (rxn05616_c0), EC 1.A.35.-.-
   Mg [cytosol_0] ⇌ Mg [extracellular_0]
   Genes: Psychrobacter_sp._S38_bc33__testmultiplegenomes.RAST.CDS.1806